One subsystem of The Consensus Genome-Scale Metabolic Model of Yeast (hongzhonglu/Unified_Yeast_GEMs_Database), a genome-scale metabolic model of Saccharomyces cerevisiae S288C: 335 reactions and 61 genes (part 1 of 3).

reaction | equation | compartment | EC | gene rule | PMID
aldehyde dehydrogenase (2-methylbutanol, NADP) | 2-methylbutanal + H+ + NADPH -> 2-methylbutanol + NADP(+) | cytoplasm | 1.1.1.-, 1.1.1.2 | ADH7 [YCR105W] or GCY1 [YOR120W] | -
aldehyde dehydrogenase (acetaldehyde, NADP) | acetaldehyde + H2O + NADP(+) -> acetate + 2 H+ + NADPH | cytoplasm | 1.2.1.4 | ALD5 [YER073W] | -
aldehyde dehydrogenase (indole-3-acetaldehyde, NADP) | H2O + indol-3-ylacetaldehyde + NADP(+) -> 2 H+ + indole-3-acetate + NADPH | cytoplasm | 1.2.1.4 | ALD5 [YER073W] | -
glycerol dehydrogenase (NADP-dependent) | glycerol + NADP(+) -> glycerone + H+ + NADPH | cytoplasm | 1.1.1.156 | GCY1 [YOR120W] | -
dihydroxyacetone kinase | ATP + glycerone -> ADP + dihydroxyacetone phosphate + H+ | cytoplasm | 2.7.1.28, 2.7.1.29 | DAK2 [YFL053W] | -
glycerol:D+ 2-oxidoreductase | glycerol + NAD <-> glycerone + H+ + NADH | cytoplasm | 1.1.1.6 | Schizosaccharomyces_pombe@Seq_4906 | -
glycerol:DP+ oxidoreductase | glycerol + NADP(+) <-> D-glyceraldehyde + H+ + NADPH | cytoplasm | 1.1.1.2, 1.1.1.21, 1.1.1.372, 1.1.1.72 | Fusarium_graminearum@Seq_1806 or Aspergillus_nidulans@Seq_10090 or Sclerotinia_sclerotiorum@Seq_14489 or Stagonospora_nodorum@Seq_2853 | -
Glycerol:D+ oxidoreductase | glycerol + NAD <-> D-glyceraldehyde + H+ + NADH | cytoplasm | 1.1.1.21, 1.1.1.72 | yHMPu5000035261_Candida_ponderosae@Seq_6230 or Fusarium_graminearum@Seq_1806 or Yarrowia_keelungensis@Seq_3217 or yHMPu5000034631_Martiniozyma_abiesophila@Seq_1206 or yHMPu5000034673_Blastobotrys_nivea@Seq_6326 or yHMPu5000035645_Yarrowia_divulgata@Seq_3641 or Nakazawaea_peltata@Seq_2761 or yHMPu5000034631_Martiniozyma_abiesophila@Seq_3015 or Sclerotinia_sclerotiorum@Seq_8264 or Aspergillus_nidulans@Seq_10090 or yHMPu5000034631_Martiniozyma_abiesophila@Seq_12580 or Candida_parapsilosis@Seq_3886 or yHMPu5000034754_Lipomyces_arxii@Seq_6365 or yHMPu5000034631_Martiniozyma_abiesophila@Seq_10929 or yHMPu5000034974_Deakozyma_indianensis@Seq_2743 or yHMPu5000034760_Lipomyces_kononenkoae@Seq_1189 or yHMPu5000034947_Ambrosiozyma_philentoma@Seq_233 or Metschnikowia_cerradonensis@Seq_1055 or yHMPu5000034625_Pichia_kudriavzevii@Seq_2148 or yHMPu5000034607_Saccharomycopsis_capsularis@Seq_980 or yHMPu5000035274_Wickerhamomyces_alni@Seq_1626 or yHMPu5000034655_Botryozyma_nematodophila@Seq_9815 or Aspergillus_nidulans@Seq_4324 or Ascoidea_asiatica@Seq_615 or yHMPu5000034952_Citeromyces_siamensis@Seq_8934 or yHMPu5000034754_Lipomyces_arxii@Seq_620 or yHMPu5000034754_Lipomyces_arxii@Seq_6741 or yHMPu5000026142_Citeromyces_matritensis@Seq_5424 or yHMPu5000034671_Blastobotrys_peoriensis@Seq_1022 or yHAB159_Kazachstania_solicola@Seq_19 or yHMPu5000026142_Citeromyces_matritensis@Seq_5771 or yHMPu5000034952_Citeromyces_siamensis@Seq_12537 or yHMPu5000034631_Martiniozyma_abiesophila@Seq_6808 or Lipomyces_starkeyi@Seq_8074 or yHMPu5000035699_Cyberlindnera_maclurae@Seq_5696 | -
aldehyde dehydrogenase (2-phenylethanol, NADP) | H+ + NADPH + phenylacetaldehyde -> 2-phenylethanol + NADP(+) | cytoplasm | 1.1.1.2 | ADH7 [YCR105W] | -
aldehyde dehydrogenase (acetylaldehyde, NAD) | acetaldehyde + H2O + NAD -> acetate + 2 H+ + NADH | mitochondrion | 1.2.1.5 | ALD5 [YER073W] | -
aldehyde dehydrogenase (acetylaldehyde, NADP) | acetaldehyde + H2O + NADP(+) -> acetate + 2 H+ + NADPH | mitochondrion | 1.2.1.5 | ALD5 [YER073W] | -
aldehyde dehydrogenase (indole-3-acetaldehyde, NAD) | H2O + indol-3-ylacetaldehyde + NAD -> 2 H+ + indole-3-acetate + NADH | mitochondrion | 1.2.1.5 | ALD5 [YER073W] | -
aldehyde dehydrogenase (indole-3-acetaldehyde, NADP) | H2O + indol-3-ylacetaldehyde + NADP(+) -> 2 H+ + indole-3-acetate + NADPH | mitochondrion | 1.2.1.5 | ALD5 [YER073W] | -
aldehyde dehydrogenase (isoamyl alcohol, NADP) | 3-methylbutanal + H+ + NADPH -> isoamylol + NADP(+) | cytoplasm | 1.1.1.2 | ADH7 [YCR105W] | -
aldehyde dehydrogenase (isobutyl alcohol, NADP) | H+ + isobutyraldehyde + NADPH -> isobutanol + NADP(+) | cytoplasm | 1.1.1.2 | ADH7 [YCR105W] or yHMPu5000035047_Barnettozyma_pratensis@Seq_382 or Candida_versatilis@Seq_1302 | -
Aminobutyraldehyde dehydrogenase | 4-aminobutanal + H2O + NAD -> gamma-aminobutyrate + 2 H+ + NADH | mitochondrion | 1.2.1.5 | ALD5 [YER073W] | -
glycerol-3-phosphate acyltransferase (16:0), ER membrane | palmitoyl-CoA + glycerol 3-phosphate -> CoA + 1-acyl-sn-glycerol 3-phosphate (16:0) | endoplasmic reticulum membrane | 2.3.1.15, 2.3.1.42 | SCT1 [YBL011W] | -
1-acyl-sn-glycerol-3-phosphate acyltransferase (1-16:0, 2-16:1), ER membrane | palmitoleoyl-CoA(4-) + 1-acyl-sn-glycerol 3-phosphate (16:0) -> CoA + phosphatidate (1-16:0, 2-16:1) | endoplasmic reticulum membrane | 2.3.1.23, 2.3.1.51 | ALE1 [YOR175C] | -
PA phosphatase (1-16:0, 2-16:1), ER membrane | H2O + phosphatidate (1-16:0, 2-16:1) -> phosphate + diglyceride (1-16:0, 2-16:1) | endoplasmic reticulum membrane | 3.1.3.4 | PAH1 [YMR165C] | -
diacylglycerol acyltransferase (1-16:0, 2-16:1, 3-16:0), ER membrane | palmitoyl-CoA + diglyceride (1-16:0, 2-16:1) -> CoA + triglyceride (1-16:0, 2-16:1, 3-16:0) | endoplasmic reticulum membrane | 2.3.1.20, 2.3.1.22, 2.3.1.26 | ARE2 [YNR019W] or DGA1 [YOR245C] | -
diacylglycerol acyltransferase (1-16:0, 2-16:1, 3-16:1), ER membrane | palmitoleoyl-CoA(4-) + diglyceride (1-16:0, 2-16:1) -> CoA + triglyceride (1-16:0, 2-16:1, 3-16:1) | endoplasmic reticulum membrane | 2.3.1.20, 2.3.1.22, 2.3.1.26 | ARE2 [YNR019W] or DGA1 [YOR245C] | -
PE (1-16:0, 2-16:1) diacylglycerol (1-16:0, 2-16:1) acyltransferase, ER membrane | diglyceride (1-16:0, 2-16:1) + phosphatidylethanolamine (1-16:0, 2-16:1) <-> triglyceride (1-16:0, 2-16:1, 3-16:1) + 1-acylglycerophosphoethanolamine (16:0) | endoplasmic reticulum membrane | 2.3.1.158 | LRO1 [YNR008W] | -
PE (1-16:1, 2-16:1) diacylglycerol (1-16:0, 2-16:1) acyltransferase, ER membrane | diglyceride (1-16:0, 2-16:1) + phosphatidylethanolamine (1-16:1, 2-16:1) <-> triglyceride (1-16:0, 2-16:1, 3-16:1) + 1-acylglycerophosphoethanolamine (16:1) | endoplasmic reticulum membrane | 2.3.1.158 | LRO1 [YNR008W] | -
PE (1-18:0, 2-16:1) diacylglycerol (1-16:0, 2-16:1) acyltransferase, ER membrane | diglyceride (1-16:0, 2-16:1) + phosphatidylethanolamine (1-18:0, 2-16:1) <-> triglyceride (1-16:0, 2-16:1, 3-16:1) + 1-acylglycerophosphoethanolamine (18:0) | endoplasmic reticulum membrane | 2.3.1.158 | LRO1 [YNR008W] | -
PE (1-18:1, 2-16:1) diacylglycerol (1-16:0, 2-16:1) acyltransferase, ER membrane | diglyceride (1-16:0, 2-16:1) + phosphatidylethanolamine (1-18:1, 2-16:1) <-> triglyceride (1-16:0, 2-16:1, 3-16:1) + 1-acylglycerophosphoethanolamine (18:1) | endoplasmic reticulum membrane | 2.3.1.158 | LRO1 [YNR008W] | -
PC (1-16:0, 2-16:1) diacylglycerol (1-16:0, 2-16:1) acyltransferase, ER membrane | diglyceride (1-16:0, 2-16:1) + phosphatidylcholine (1-16:0, 2-16:1) <-> triglyceride (1-16:0, 2-16:1, 3-16:1) + 1-acylglycerophosphocholine (16:0) | endoplasmic reticulum membrane | 2.3.1.158 | LRO1 [YNR008W] | -
PC (1-16:1, 2-16:1) diacylglycerol (1-16:0, 2-16:1) acyltransferase, ER membrane | diglyceride (1-16:0, 2-16:1) + phosphatidylcholine (1-16:1, 2-16:1) <-> triglyceride (1-16:0, 2-16:1, 3-16:1) + 1-acylglycerophosphocholine (16:1) | endoplasmic reticulum membrane | 2.3.1.158 | LRO1 [YNR008W] | -
PC (1-18:0, 2-16:1) diacylglycerol (1-16:0, 2-16:1) acyltransferase, ER membrane | diglyceride (1-16:0, 2-16:1) + phosphatidylcholine (1-18:0, 2-16:1) <-> triglyceride (1-16:0, 2-16:1, 3-16:1) + 1-acylglycerophosphocholine (18:0) | endoplasmic reticulum membrane | 2.3.1.158 | LRO1 [YNR008W] | -
PC (1-18:1, 2-16:1) diacylglycerol (1-16:0, 2-16:1) acyltransferase, ER membrane | diglyceride (1-16:0, 2-16:1) + phosphatidylcholine (1-18:1, 2-16:1) <-> triglyceride (1-16:0, 2-16:1, 3-16:1) + 1-acylglycerophosphocholine (18:1) | endoplasmic reticulum membrane | 2.3.1.158 | LRO1 [YNR008W] | -
PC (1-18:1, 2-18:1) diacylglycerol (1-16:0, 2-16:1) acyltransferase, ER membrane | diglyceride (1-16:0, 2-16:1) + phosphatidylcholine (1-18:1, 2-18:1) <-> triglyceride (1-16:0, 2-16:1, 3-18:1) + 1-acylglycerophosphocholine (18:1) | endoplasmic reticulum membrane | 2.3.1.158 | LRO1 [YNR008W] | -
PE (1-16:0, 2-18:1) diacylglycerol (1-16:0, 2-16:1) acyltransferase, ER membrane | diglyceride (1-16:0, 2-16:1) + phosphatidylethanolamine (1-16:0, 2-18:1) <-> triglyceride (1-16:0, 2-16:1, 3-18:1) + 1-acylglycerophosphoethanolamine (16:0) | endoplasmic reticulum membrane | 2.3.1.158 | LRO1 [YNR008W] | -
PE (1-16:1, 2-18:1) diacylglycerol (1-16:0, 2-16:1) acyltransferase, ER membrane | diglyceride (1-16:0, 2-16:1) + phosphatidylethanolamine (1-16:1, 2-18:1) <-> triglyceride (1-16:0, 2-16:1, 3-18:1) + 1-acylglycerophosphoethanolamine (16:1) | endoplasmic reticulum membrane | 2.3.1.158 | LRO1 [YNR008W] | -
PE (1-18:0, 2-18:1) diacylglycerol (1-16:0, 2-16:1) acyltransferase, ER membrane | diglyceride (1-16:0, 2-16:1) + phosphatidylethanolamine (1-18:0, 2-18:1) <-> triglyceride (1-16:0, 2-16:1, 3-18:1) + 1-acylglycerophosphoethanolamine (18:0) | endoplasmic reticulum membrane | 2.3.1.158 | LRO1 [YNR008W] | -
PE (1-18:1, 2-18:1) diacylglycerol (1-16:0, 2-16:1) acyltransferase, ER membrane | diglyceride (1-16:0, 2-16:1) + phosphatidylethanolamine (1-18:1, 2-18:1) <-> triglyceride (1-16:0, 2-16:1, 3-18:1) + 1-acylglycerophosphoethanolamine (18:1) | endoplasmic reticulum membrane | 2.3.1.158 | LRO1 [YNR008W] | -
PC (1-16:0, 2-18:1) diacylglycerol (1-16:0, 2-16:1) acyltransferase, ER membrane | diglyceride (1-16:0, 2-16:1) + phosphatidylcholine (1-16:0, 2-18:1) <-> triglyceride (1-16:0, 2-16:1, 3-18:1) + 1-acylglycerophosphocholine (16:0) | endoplasmic reticulum membrane | 2.3.1.158 | LRO1 [YNR008W] | -
PC (1-16:1, 2-18:1) diacylglycerol (1-16:0, 2-16:1) acyltransferase, ER membrane | diglyceride (1-16:0, 2-16:1) + phosphatidylcholine (1-16:1, 2-18:1) <-> triglyceride (1-16:0, 2-16:1, 3-18:1) + 1-acylglycerophosphocholine (16:1) | endoplasmic reticulum membrane | 2.3.1.158 | LRO1 [YNR008W] | -
PC (1-18:0, 2-18:1) diacylglycerol (1-16:0, 2-16:1) acyltransferase, ER membrane | diglyceride (1-16:0, 2-16:1) + phosphatidylcholine (1-18:0, 2-18:1) <-> triglyceride (1-16:0, 2-16:1, 3-18:1) + 1-acylglycerophosphocholine (18:0) | endoplasmic reticulum membrane | 2.3.1.158 | LRO1 [YNR008W] | -
PC (1-18:0, 2-16:1) diacylglycerol (1-16:1, 2-16:1) acyltransferase, ER membrane | diglyceride (1-16:1, 2-16:1) + phosphatidylcholine (1-18:0, 2-16:1) <-> triglyceride (1-16:1, 2-16:1, 3-16:1) + 1-acylglycerophosphocholine (18:0) | endoplasmic reticulum membrane | 2.3.1.158 | LRO1 [YNR008W] | -
PE (1-16:0, 2-16:1) diacylglycerol (1-16:1, 2-16:1) acyltransferase, ER membrane | diglyceride (1-16:1, 2-16:1) + phosphatidylethanolamine (1-16:0, 2-16:1) <-> triglyceride (1-16:1, 2-16:1, 3-16:1) + 1-acylglycerophosphoethanolamine (16:0) | endoplasmic reticulum membrane | 2.3.1.158 | LRO1 [YNR008W] | -
PE (1-16:1, 2-16:1) diacylglycerol (1-16:1, 2-16:1) acyltransferase, ER membrane | diglyceride (1-16:1, 2-16:1) + phosphatidylethanolamine (1-16:1, 2-16:1) <-> triglyceride (1-16:1, 2-16:1, 3-16:1) + 1-acylglycerophosphoethanolamine (16:1) | endoplasmic reticulum membrane | 2.3.1.158 | LRO1 [YNR008W] | -
PE (1-18:0, 2-16:1) diacylglycerol (1-16:1, 2-16:1) acyltransferase, ER membrane | diglyceride (1-16:1, 2-16:1) + phosphatidylethanolamine (1-18:0, 2-16:1) <-> triglyceride (1-16:1, 2-16:1, 3-16:1) + 1-acylglycerophosphoethanolamine (18:0) | endoplasmic reticulum membrane | 2.3.1.158 | LRO1 [YNR008W] | -
PE (1-18:1, 2-16:1) diacylglycerol (1-16:1, 2-16:1) acyltransferase, ER membrane | diglyceride (1-16:1, 2-16:1) + phosphatidylethanolamine (1-18:1, 2-16:1) <-> triglyceride (1-16:1, 2-16:1, 3-16:1) + 1-acylglycerophosphoethanolamine (18:1) | endoplasmic reticulum membrane | 2.3.1.158 | LRO1 [YNR008W] | -
PC (1-16:0, 2-16:1) diacylglycerol (1-16:1, 2-16:1) acyltransferase, ER membrane | diglyceride (1-16:1, 2-16:1) + phosphatidylcholine (1-16:0, 2-16:1) <-> triglyceride (1-16:1, 2-16:1, 3-16:1) + 1-acylglycerophosphocholine (16:0) | endoplasmic reticulum membrane | 2.3.1.158 | LRO1 [YNR008W] | -
PC (1-16:1, 2-16:1) diacylglycerol (1-16:1, 2-16:1) acyltransferase, ER membrane | diglyceride (1-16:1, 2-16:1) + phosphatidylcholine (1-16:1, 2-16:1) <-> triglyceride (1-16:1, 2-16:1, 3-16:1) + 1-acylglycerophosphocholine (16:1) | endoplasmic reticulum membrane | 2.3.1.158 | LRO1 [YNR008W] | -
PC (1-18:1, 2-16:1) diacylglycerol (1-16:1, 2-16:1) acyltransferase, ER membrane | diglyceride (1-16:1, 2-16:1) + phosphatidylcholine (1-18:1, 2-16:1) <-> triglyceride (1-16:1, 2-16:1, 3-16:1) + 1-acylglycerophosphocholine (18:1) | endoplasmic reticulum membrane | 2.3.1.158 | LRO1 [YNR008W] | -
PC (1-18:1, 2-18:1) diacylglycerol (1-16:1, 2-16:1) acyltransferase, ER membrane | diglyceride (1-16:1, 2-16:1) + phosphatidylcholine (1-18:1, 2-18:1) <-> triglyceride (1-16:1, 2-16:1, 3-18:1) + 1-acylglycerophosphocholine (18:1) | endoplasmic reticulum membrane | 2.3.1.158 | LRO1 [YNR008W] | -
PE (1-16:0, 2-18:1) diacylglycerol (1-16:1, 2-16:1) acyltransferase, ER membrane | diglyceride (1-16:1, 2-16:1) + phosphatidylethanolamine (1-16:0, 2-18:1) <-> triglyceride (1-16:1, 2-16:1, 3-18:1) + 1-acylglycerophosphoethanolamine (16:0) | endoplasmic reticulum membrane | 2.3.1.158 | LRO1 [YNR008W] | -
PE (1-16:1, 2-18:1) diacylglycerol (1-16:1, 2-16:1) acyltransferase, ER membrane | diglyceride (1-16:1, 2-16:1) + phosphatidylethanolamine (1-16:1, 2-18:1) <-> triglyceride (1-16:1, 2-16:1, 3-18:1) + 1-acylglycerophosphoethanolamine (16:1) | endoplasmic reticulum membrane | 2.3.1.158 | LRO1 [YNR008W] | -
PE (1-18:0, 2-18:1) diacylglycerol (1-16:1, 2-16:1) acyltransferase, ER membrane | diglyceride (1-16:1, 2-16:1) + phosphatidylethanolamine (1-18:0, 2-18:1) <-> triglyceride (1-16:1, 2-16:1, 3-18:1) + 1-acylglycerophosphoethanolamine (18:0) | endoplasmic reticulum membrane | 2.3.1.158 | LRO1 [YNR008W] | -
PE (1-18:1, 2-18:1) diacylglycerol (1-16:1, 2-16:1) acyltransferase, ER membrane | diglyceride (1-16:1, 2-16:1) + phosphatidylethanolamine (1-18:1, 2-18:1) <-> triglyceride (1-16:1, 2-16:1, 3-18:1) + 1-acylglycerophosphoethanolamine (18:1) | endoplasmic reticulum membrane | 2.3.1.158 | LRO1 [YNR008W] | -
PC (1-16:0, 2-18:1) diacylglycerol (1-16:1, 2-16:1) acyltransferase, ER membrane | diglyceride (1-16:1, 2-16:1) + phosphatidylcholine (1-16:0, 2-18:1) <-> triglyceride (1-16:1, 2-16:1, 3-18:1) + 1-acylglycerophosphocholine (16:0) | endoplasmic reticulum membrane | 2.3.1.158 | LRO1 [YNR008W] | -
PC (1-16:1, 2-18:1) diacylglycerol (1-16:1, 2-16:1) acyltransferase, ER membrane | diglyceride (1-16:1, 2-16:1) + phosphatidylcholine (1-16:1, 2-18:1) <-> triglyceride (1-16:1, 2-16:1, 3-18:1) + 1-acylglycerophosphocholine (16:1) | endoplasmic reticulum membrane | 2.3.1.158 | LRO1 [YNR008W] | -
PC (1-18:0, 2-18:1) diacylglycerol (1-16:1, 2-16:1) acyltransferase, ER membrane | diglyceride (1-16:1, 2-16:1) + phosphatidylcholine (1-18:0, 2-18:1) <-> triglyceride (1-16:1, 2-16:1, 3-18:1) + 1-acylglycerophosphocholine (18:0) | endoplasmic reticulum membrane | 2.3.1.158 | LRO1 [YNR008W] | -
PC (1-18:0, 2-16:1) diacylglycerol (1-18:0, 2-16:1) acyltransferase, ER membrane | diglyceride (1-18:0, 2-16:1) + phosphatidylcholine (1-18:0, 2-16:1) <-> triglyceride (1-18:0, 2-16:1, 3-16:1) + 1-acylglycerophosphocholine (18:0) | endoplasmic reticulum membrane | 2.3.1.158 | LRO1 [YNR008W] | -
PE (1-16:0, 2-16:1) diacylglycerol (1-18:0, 2-16:1) acyltransferase, ER membrane | diglyceride (1-18:0, 2-16:1) + phosphatidylethanolamine (1-16:0, 2-16:1) <-> triglyceride (1-18:0, 2-16:1, 3-16:1) + 1-acylglycerophosphoethanolamine (16:0) | endoplasmic reticulum membrane | 2.3.1.158 | LRO1 [YNR008W] | -
PE (1-16:1, 2-16:1) diacylglycerol (1-18:0, 2-16:1) acyltransferase, ER membrane | diglyceride (1-18:0, 2-16:1) + phosphatidylethanolamine (1-16:1, 2-16:1) <-> triglyceride (1-18:0, 2-16:1, 3-16:1) + 1-acylglycerophosphoethanolamine (16:1) | endoplasmic reticulum membrane | 2.3.1.158 | LRO1 [YNR008W] | -
PE (1-18:0, 2-16:1) diacylglycerol (1-18:0, 2-16:1) acyltransferase, ER membrane | diglyceride (1-18:0, 2-16:1) + phosphatidylethanolamine (1-18:0, 2-16:1) <-> triglyceride (1-18:0, 2-16:1, 3-16:1) + 1-acylglycerophosphoethanolamine (18:0) | endoplasmic reticulum membrane | 2.3.1.158 | LRO1 [YNR008W] | -
PE (1-18:1, 2-16:1) diacylglycerol (1-18:0, 2-16:1) acyltransferase, ER membrane | diglyceride (1-18:0, 2-16:1) + phosphatidylethanolamine (1-18:1, 2-16:1) <-> triglyceride (1-18:0, 2-16:1, 3-16:1) + 1-acylglycerophosphoethanolamine (18:1) | endoplasmic reticulum membrane | 2.3.1.158 | LRO1 [YNR008W] | -
PC (1-16:0, 2-16:1) diacylglycerol (1-18:0, 2-16:1) acyltransferase, ER membrane | diglyceride (1-18:0, 2-16:1) + phosphatidylcholine (1-16:0, 2-16:1) <-> triglyceride (1-18:0, 2-16:1, 3-16:1) + 1-acylglycerophosphocholine (16:0) | endoplasmic reticulum membrane | 2.3.1.158 | LRO1 [YNR008W] | -
PC (1-16:1, 2-16:1) diacylglycerol (1-18:0, 2-16:1) acyltransferase, ER membrane | diglyceride (1-18:0, 2-16:1) + phosphatidylcholine (1-16:1, 2-16:1) <-> triglyceride (1-18:0, 2-16:1, 3-16:1) + 1-acylglycerophosphocholine (16:1) | endoplasmic reticulum membrane | 2.3.1.158 | LRO1 [YNR008W] | -
PC (1-18:1, 2-16:1) diacylglycerol (1-18:0, 2-16:1) acyltransferase, ER membrane | diglyceride (1-18:0, 2-16:1) + phosphatidylcholine (1-18:1, 2-16:1) <-> triglyceride (1-18:0, 2-16:1, 3-16:1) + 1-acylglycerophosphocholine (18:1) | endoplasmic reticulum membrane | 2.3.1.158 | LRO1 [YNR008W] | -
PC (1-18:1, 2-18:1) diacylglycerol (1-18:0, 2-16:1) acyltransferase, ER membrane | diglyceride (1-18:0, 2-16:1) + phosphatidylcholine (1-18:1, 2-18:1) <-> triglyceride (1-18:0, 2-16:1, 3-18:1) + 1-acylglycerophosphocholine (18:1) | endoplasmic reticulum membrane | 2.3.1.158 | LRO1 [YNR008W] | -
PE (1-16:0, 2-18:1) diacylglycerol (1-18:0, 2-16:1) acyltransferase, ER membrane | diglyceride (1-18:0, 2-16:1) + phosphatidylethanolamine (1-16:0, 2-18:1) <-> triglyceride (1-18:0, 2-16:1, 3-18:1) + 1-acylglycerophosphoethanolamine (16:0) | endoplasmic reticulum membrane | 2.3.1.158 | LRO1 [YNR008W] | -
PE (1-16:1, 2-18:1) diacylglycerol (1-18:0, 2-16:1) acyltransferase, ER membrane | diglyceride (1-18:0, 2-16:1) + phosphatidylethanolamine (1-16:1, 2-18:1) <-> triglyceride (1-18:0, 2-16:1, 3-18:1) + 1-acylglycerophosphoethanolamine (16:1) | endoplasmic reticulum membrane | 2.3.1.158 | LRO1 [YNR008W] | -
PE (1-18:0, 2-18:1) diacylglycerol (1-18:0, 2-16:1) acyltransferase, ER membrane | diglyceride (1-18:0, 2-16:1) + phosphatidylethanolamine (1-18:0, 2-18:1) <-> triglyceride (1-18:0, 2-16:1, 3-18:1) + 1-acylglycerophosphoethanolamine (18:0) | endoplasmic reticulum membrane | 2.3.1.158 | LRO1 [YNR008W] | -
PE (1-18:1, 2-18:1) diacylglycerol (1-18:0, 2-16:1) acyltransferase, ER membrane | diglyceride (1-18:0, 2-16:1) + phosphatidylethanolamine (1-18:1, 2-18:1) <-> triglyceride (1-18:0, 2-16:1, 3-18:1) + 1-acylglycerophosphoethanolamine (18:1) | endoplasmic reticulum membrane | 2.3.1.158 | LRO1 [YNR008W] | -
PC (1-16:0, 2-18:1) diacylglycerol (1-18:0, 2-16:1) acyltransferase, ER membrane | diglyceride (1-18:0, 2-16:1) + phosphatidylcholine (1-16:0, 2-18:1) <-> triglyceride (1-18:0, 2-16:1, 3-18:1) + 1-acylglycerophosphocholine (16:0) | endoplasmic reticulum membrane | 2.3.1.158 | LRO1 [YNR008W] | -
PC (1-16:1, 2-18:1) diacylglycerol (1-18:0, 2-16:1) acyltransferase, ER membrane | diglyceride (1-18:0, 2-16:1) + phosphatidylcholine (1-16:1, 2-18:1) <-> triglyceride (1-18:0, 2-16:1, 3-18:1) + 1-acylglycerophosphocholine (16:1) | endoplasmic reticulum membrane | 2.3.1.158 | LRO1 [YNR008W] | -
PC (1-18:0, 2-18:1) diacylglycerol (1-18:0, 2-16:1) acyltransferase, ER membrane | diglyceride (1-18:0, 2-16:1) + phosphatidylcholine (1-18:0, 2-18:1) <-> triglyceride (1-18:0, 2-16:1, 3-18:1) + 1-acylglycerophosphocholine (18:0) | endoplasmic reticulum membrane | 2.3.1.158 | LRO1 [YNR008W] | -
PC (1-18:0, 2-16:1) diacylglycerol (1-18:1, 2-16:1) acyltransferase, ER membrane | diglyceride (1-18:1, 2-16:1) + phosphatidylcholine (1-18:0, 2-16:1) <-> triglyceride (1-18:1, 2-16:1, 3-16:1) + 1-acylglycerophosphocholine (18:0) | endoplasmic reticulum membrane | 2.3.1.158 | LRO1 [YNR008W] | -
PE (1-16:0, 2-16:1) diacylglycerol (1-18:1, 2-16:1) acyltransferase, ER membrane | diglyceride (1-18:1, 2-16:1) + phosphatidylethanolamine (1-16:0, 2-16:1) <-> triglyceride (1-18:1, 2-16:1, 3-16:1) + 1-acylglycerophosphoethanolamine (16:0) | endoplasmic reticulum membrane | 2.3.1.158 | LRO1 [YNR008W] | -
PE (1-16:1, 2-16:1) diacylglycerol (1-18:1, 2-16:1) acyltransferase, ER membrane | diglyceride (1-18:1, 2-16:1) + phosphatidylethanolamine (1-16:1, 2-16:1) <-> triglyceride (1-18:1, 2-16:1, 3-16:1) + 1-acylglycerophosphoethanolamine (16:1) | endoplasmic reticulum membrane | 2.3.1.158 | LRO1 [YNR008W] | -
PE (1-18:0, 2-16:1) diacylglycerol (1-18:1, 2-16:1) acyltransferase, ER membrane | diglyceride (1-18:1, 2-16:1) + phosphatidylethanolamine (1-18:0, 2-16:1) <-> triglyceride (1-18:1, 2-16:1, 3-16:1) + 1-acylglycerophosphoethanolamine (18:0) | endoplasmic reticulum membrane | 2.3.1.158 | LRO1 [YNR008W] | -
PE (1-18:1, 2-16:1) diacylglycerol (1-18:1, 2-16:1) acyltransferase, ER membrane | diglyceride (1-18:1, 2-16:1) + phosphatidylethanolamine (1-18:1, 2-16:1) <-> triglyceride (1-18:1, 2-16:1, 3-16:1) + 1-acylglycerophosphoethanolamine (18:1) | endoplasmic reticulum membrane | 2.3.1.158 | LRO1 [YNR008W] | -
PC (1-16:0, 2-16:1) diacylglycerol (1-18:1, 2-16:1) acyltransferase, ER membrane | diglyceride (1-18:1, 2-16:1) + phosphatidylcholine (1-16:0, 2-16:1) <-> triglyceride (1-18:1, 2-16:1, 3-16:1) + 1-acylglycerophosphocholine (16:0) | endoplasmic reticulum membrane | 2.3.1.158 | LRO1 [YNR008W] | -
PC (1-16:1, 2-16:1) diacylglycerol (1-18:1, 2-16:1) acyltransferase, ER membrane | diglyceride (1-18:1, 2-16:1) + phosphatidylcholine (1-16:1, 2-16:1) <-> triglyceride (1-18:1, 2-16:1, 3-16:1) + 1-acylglycerophosphocholine (16:1) | endoplasmic reticulum membrane | 2.3.1.158 | LRO1 [YNR008W] | -
PC (1-18:1, 2-16:1) diacylglycerol (1-18:1, 2-16:1) acyltransferase, ER membrane | diglyceride (1-18:1, 2-16:1) + phosphatidylcholine (1-18:1, 2-16:1) <-> triglyceride (1-18:1, 2-16:1, 3-16:1) + 1-acylglycerophosphocholine (18:1) | endoplasmic reticulum membrane | 2.3.1.158 | LRO1 [YNR008W] | -
PC (1-18:1, 2-18:1) diacylglycerol (1-18:1, 2-16:1) acyltransferase, ER membrane | diglyceride (1-18:1, 2-16:1) + phosphatidylcholine (1-18:1, 2-18:1) <-> triglyceride (1-18:1, 2-16:1, 3-18:1) + 1-acylglycerophosphocholine (18:1) | endoplasmic reticulum membrane | 2.3.1.158 | LRO1 [YNR008W] | -
PE (1-16:0, 2-18:1) diacylglycerol (1-18:1, 2-16:1) acyltransferase, ER membrane | diglyceride (1-18:1, 2-16:1) + phosphatidylethanolamine (1-16:0, 2-18:1) <-> triglyceride (1-18:1, 2-16:1, 3-18:1) + 1-acylglycerophosphoethanolamine (16:0) | endoplasmic reticulum membrane | 2.3.1.158 | LRO1 [YNR008W] | -
PE (1-16:1, 2-18:1) diacylglycerol (1-18:1, 2-16:1) acyltransferase, ER membrane | diglyceride (1-18:1, 2-16:1) + phosphatidylethanolamine (1-16:1, 2-18:1) <-> triglyceride (1-18:1, 2-16:1, 3-18:1) + 1-acylglycerophosphoethanolamine (16:1) | endoplasmic reticulum membrane | 2.3.1.158 | LRO1 [YNR008W] | -
PE (1-18:0, 2-18:1) diacylglycerol (1-18:1, 2-16:1) acyltransferase, ER membrane | diglyceride (1-18:1, 2-16:1) + phosphatidylethanolamine (1-18:0, 2-18:1) <-> triglyceride (1-18:1, 2-16:1, 3-18:1) + 1-acylglycerophosphoethanolamine (18:0) | endoplasmic reticulum membrane | 2.3.1.158 | LRO1 [YNR008W] | -
PE (1-18:1, 2-18:1) diacylglycerol (1-18:1, 2-16:1) acyltransferase, ER membrane | diglyceride (1-18:1, 2-16:1) + phosphatidylethanolamine (1-18:1, 2-18:1) <-> triglyceride (1-18:1, 2-16:1, 3-18:1) + 1-acylglycerophosphoethanolamine (18:1) | endoplasmic reticulum membrane | 2.3.1.158 | LRO1 [YNR008W] | -
PC (1-16:0, 2-18:1) diacylglycerol (1-18:1, 2-16:1) acyltransferase, ER membrane | diglyceride (1-18:1, 2-16:1) + phosphatidylcholine (1-16:0, 2-18:1) <-> triglyceride (1-18:1, 2-16:1, 3-18:1) + 1-acylglycerophosphocholine (16:0) | endoplasmic reticulum membrane | 2.3.1.158 | LRO1 [YNR008W] | -
PC (1-16:1, 2-18:1) diacylglycerol (1-18:1, 2-16:1) acyltransferase, ER membrane | diglyceride (1-18:1, 2-16:1) + phosphatidylcholine (1-16:1, 2-18:1) <-> triglyceride (1-18:1, 2-16:1, 3-18:1) + 1-acylglycerophosphocholine (16:1) | endoplasmic reticulum membrane | 2.3.1.158 | LRO1 [YNR008W] | -
PC (1-18:0, 2-18:1) diacylglycerol (1-18:1, 2-16:1) acyltransferase, ER membrane | diglyceride (1-18:1, 2-16:1) + phosphatidylcholine (1-18:0, 2-18:1) <-> triglyceride (1-18:1, 2-16:1, 3-18:1) + 1-acylglycerophosphocholine (18:0) | endoplasmic reticulum membrane | 2.3.1.158 | LRO1 [YNR008W] | -
PC (1-18:0, 2-16:1) diacylglycerol (1-16:0, 2-18:1) acyltransferase, ER membrane | diglyceride (1-16:0, 2-18:1) + phosphatidylcholine (1-18:0, 2-16:1) <-> triglyceride (1-16:0, 2-18:1, 3-16:1) + 1-acylglycerophosphocholine (18:0) | endoplasmic reticulum membrane | 2.3.1.158 | LRO1 [YNR008W] | -
PE (1-16:0, 2-16:1) diacylglycerol (1-16:0, 2-18:1) acyltransferase, ER membrane | diglyceride (1-16:0, 2-18:1) + phosphatidylethanolamine (1-16:0, 2-16:1) <-> triglyceride (1-16:0, 2-18:1, 3-16:1) + 1-acylglycerophosphoethanolamine (16:0) | endoplasmic reticulum membrane | 2.3.1.158 | LRO1 [YNR008W] | -
PE (1-16:1, 2-16:1) diacylglycerol (1-16:0, 2-18:1) acyltransferase, ER membrane | diglyceride (1-16:0, 2-18:1) + phosphatidylethanolamine (1-16:1, 2-16:1) <-> triglyceride (1-16:0, 2-18:1, 3-16:1) + 1-acylglycerophosphoethanolamine (16:1) | endoplasmic reticulum membrane | 2.3.1.158 | LRO1 [YNR008W] | -
PE (1-18:0, 2-16:1) diacylglycerol (1-16:0, 2-18:1) acyltransferase, ER membrane | diglyceride (1-16:0, 2-18:1) + phosphatidylethanolamine (1-18:0, 2-16:1) <-> triglyceride (1-16:0, 2-18:1, 3-16:1) + 1-acylglycerophosphoethanolamine (18:0) | endoplasmic reticulum membrane | 2.3.1.158 | LRO1 [YNR008W] | -
PE (1-18:1, 2-16:1) diacylglycerol (1-16:0, 2-18:1) acyltransferase, ER membrane | diglyceride (1-16:0, 2-18:1) + phosphatidylethanolamine (1-18:1, 2-16:1) <-> triglyceride (1-16:0, 2-18:1, 3-16:1) + 1-acylglycerophosphoethanolamine (18:1) | endoplasmic reticulum membrane | 2.3.1.158 | LRO1 [YNR008W] | -
PC (1-16:0, 2-16:1) diacylglycerol (1-16:0, 2-18:1) acyltransferase, ER membrane | diglyceride (1-16:0, 2-18:1) + phosphatidylcholine (1-16:0, 2-16:1) <-> triglyceride (1-16:0, 2-18:1, 3-16:1) + 1-acylglycerophosphocholine (16:0) | endoplasmic reticulum membrane | 2.3.1.158 | LRO1 [YNR008W] | -
PC (1-16:1, 2-16:1) diacylglycerol (1-16:0, 2-18:1) acyltransferase, ER membrane | diglyceride (1-16:0, 2-18:1) + phosphatidylcholine (1-16:1, 2-16:1) <-> triglyceride (1-16:0, 2-18:1, 3-16:1) + 1-acylglycerophosphocholine (16:1) | endoplasmic reticulum membrane | 2.3.1.158 | LRO1 [YNR008W] | -
PC (1-18:1, 2-16:1) diacylglycerol (1-16:0, 2-18:1) acyltransferase, ER membrane | diglyceride (1-16:0, 2-18:1) + phosphatidylcholine (1-18:1, 2-16:1) <-> triglyceride (1-16:0, 2-18:1, 3-16:1) + 1-acylglycerophosphocholine (18:1) | endoplasmic reticulum membrane | 2.3.1.158 | LRO1 [YNR008W] | -
PC (1-18:1, 2-18:1) diacylglycerol (1-16:0, 2-18:1) acyltransferase, ER membrane | diglyceride (1-16:0, 2-18:1) + phosphatidylcholine (1-18:1, 2-18:1) <-> triglyceride (1-16:0, 2-18:1, 3-18:1) + 1-acylglycerophosphocholine (18:1) | endoplasmic reticulum membrane | 2.3.1.158 | LRO1 [YNR008W] | -
PE (1-16:0, 2-18:1) diacylglycerol (1-16:0, 2-18:1) acyltransferase, ER membrane | diglyceride (1-16:0, 2-18:1) + phosphatidylethanolamine (1-16:0, 2-18:1) <-> triglyceride (1-16:0, 2-18:1, 3-18:1) + 1-acylglycerophosphoethanolamine (16:0) | endoplasmic reticulum membrane | 2.3.1.158 | LRO1 [YNR008W] | -
PE (1-16:1, 2-18:1) diacylglycerol (1-16:0, 2-18:1) acyltransferase, ER membrane | diglyceride (1-16:0, 2-18:1) + phosphatidylethanolamine (1-16:1, 2-18:1) <-> triglyceride (1-16:0, 2-18:1, 3-18:1) + 1-acylglycerophosphoethanolamine (16:1) | endoplasmic reticulum membrane | 2.3.1.158 | LRO1 [YNR008W] | -
PE (1-18:0, 2-18:1) diacylglycerol (1-16:0, 2-18:1) acyltransferase, ER membrane | diglyceride (1-16:0, 2-18:1) + phosphatidylethanolamine (1-18:0, 2-18:1) <-> triglyceride (1-16:0, 2-18:1, 3-18:1) + 1-acylglycerophosphoethanolamine (18:0) | endoplasmic reticulum membrane | 2.3.1.158 | LRO1 [YNR008W] | -
PE (1-18:1, 2-18:1) diacylglycerol (1-16:0, 2-18:1) acyltransferase, ER membrane | diglyceride (1-16:0, 2-18:1) + phosphatidylethanolamine (1-18:1, 2-18:1) <-> triglyceride (1-16:0, 2-18:1, 3-18:1) + 1-acylglycerophosphoethanolamine (18:1) | endoplasmic reticulum membrane | 2.3.1.158 | LRO1 [YNR008W] | -

Subsystem: Glycerolipid metabolism